Membrane Lipid Metabolism in an organism or community that the file does not name
Subsystem of model1 (rafaefarrukh/BSc_Thesis), a genome-scale metabolic model of an organism or community that the file does not name. It holds 32 reactions and 21 genes.
The model file names no subsystems; reactions are grouped by the subsystem or pathway that their identifiers have in BiGG, VMH, KEGG or MetaCyc, so a group may be only a fragment of its pathway.

1. 3-cis-2-trans-enoyl-CoA isomerase, EC 5.3.3.8
   Tetradecenoyl-CoA (n-C14:1CoA) ⇌ Trans-Tetradec-2-enoyl-CoA  (cytosol)
   Genes: MPDKNC_01623

2. 3-hydroxyacyl-CoA dehydratase (3-hydroxytetradecanoyl-CoA), EC 4.2.1.17, 4.2.1.74
   (S)-3-Hydroxytetradecanoyl-CoA ⇌ H2O + Trans-Tetradec-2-enoyl-CoA  (cytosol)
   Genes: MPDKNC_00524 or MPDKNC_01623 or MPDKNC_01657 or MPDKNC_03169

3. 3-cis-2-trans-enoyl-CoA isomerase, EC 5.3.3.8
   Hexadecenoyl-CoA (n-C16:1CoA) ⇌ Trans-Hexadec-2-enoyl-CoA  (cytosol)
   Genes: MPDKNC_01623

4. 3-hydroxyacyl-CoA dehydratase (3-hydroxyhexadecanoyl-CoA), EC 4.2.1.17, 4.2.1.74
   (S)-3-Hydroxyhexadecanoyl-CoA ⇌ H2O + Trans-Hexadec-2-enoyl-CoA  (cytosol)
   Genes: MPDKNC_00524 or MPDKNC_01623 or MPDKNC_01657 or MPDKNC_03169

5. 3-cis-2-trans-enoyl-CoA isomerase, EC 5.3.3.8
   Octadecenoyl-CoA (n-C18:1CoA) ⇌ Trans-Octadec-2-enoyl-CoA  (cytosol)
   Genes: MPDKNC_01623

6. 3-hydroxyacyl-CoA dehydratase (3-hydroxyoctadecanoyl-CoA), EC 4.2.1.134, 4.2.1.17
   (S)-3-Hydroxyoctadecanoyl-CoA ⇌ H2O + Trans-Octadec-2-enoyl-CoA  (cytosol)
   Genes: MPDKNC_00524 or MPDKNC_01623

7. 3-hydroxyacyl-CoA dehydrogenase (3-oxotetradecanoyl-CoA), EC 1.1.1.211, 1.1.1.35
   3-Oxotetradecanoyl-CoA + H+ + NADH ⇌ (S)-3-Hydroxytetradecanoyl-CoA + NAD+  (cytosol)
   Genes: MPDKNC_00527 or MPDKNC_03514

8. 3-hydroxyacyl-CoA dehydratase (3-hydroxypentanoyl-CoA)
   3-Hydroxypentoyl-CoA ⇌ H2O + Pent-2-enoyl-CoA  (cytosol)
   Genes: MPDKNC_00524 or MPDKNC_01623

9. Acetyl-CoA C-acetyltransferase, EC 2.3.1.9
   2 Acetyl-CoA ⇌ Acetoacetyl-CoA + CoA  (cytosol)
   Genes: MPDKNC_00528 or MPDKNC_01772 or MPDKNC_02794 or MPDKNC_04194 or MPDKNC_04383

10. 3-hydroxyacyl-CoA dehydrogenase (acetoacetyl-CoA), EC 1.1.1.35
   Acetoacetyl-CoA + H+ + NADH ⇌ (S)-3-Hydroxybutanoyl-CoA + NAD+  (cytosol)
   Genes: MPDKNC_00527

11. 3-hydroxyacyl-CoA dehydratase (3-hydroxybutanoyl-CoA), EC 4.2.1.150, 4.2.1.17, 4.2.1.55
   (S)-3-Hydroxybutanoyl-CoA ⇌ Crotonoyl-CoA + H2O  (cytosol)
   Genes: MPDKNC_00524 or MPDKNC_01623

12. Acyl-CoA dehydrogenase (butanoyl-CoA)
   Crotonoyl-CoA + FADH2 → Butanoyl-CoA + FAD  (cytosol)
   Genes: MPDKNC_03167

13. Acetyl-CoA C-acyltransferase (butanoyl-CoA) (r), EC 2.3.1.16, 2.3.1.9
   Acetyl-CoA + Butanoyl-CoA ⇌ 3-Oxohexanoyl-CoA + CoA  (cytosol)
   Genes: MPDKNC_03513

14. 3-hydroxyacyl-CoA dehydrogenase (3-oxohexanoyl-CoA), EC 1.1.1.211, 1.1.1.35
   3-Oxohexanoyl-CoA + H+ + NADH ⇌ (S)-3-Hydroxyhexanoyl-CoA + NAD+  (cytosol)
   Genes: MPDKNC_00527 or MPDKNC_03514

15. 3-hydroxyacyl-CoA dehydratase (3-hydroxyhexanoyl-CoA), EC 4.2.1.17, 4.2.1.74
   (S)-3-Hydroxyhexanoyl-CoA ⇌ H2O + Trans-Hex-2-enoyl-CoA  (cytosol)
   Genes: MPDKNC_00524 or MPDKNC_01623 or MPDKNC_01657 or MPDKNC_03169

16. 3-hydroxyacyl-CoA dehydrogenase (acetoacetyl-CoA), EC 1.1.1.35
   (S)-3-Hydroxybutanoyl-CoA + NAD+ → Acetoacetyl-CoA + H+ + NADH  (cytosol)
   Genes: MPDKNC_00527

17. Acetyl-CoA C-acyltransferase (hexanoyl-CoA) (r), EC 2.3.1.9
   Acetyl-CoA + Hexanoyl-CoA (n-C6:0CoA) ⇌ 3-Oxooctanoyl-CoA + CoA  (cytosol)
   Genes: MPDKNC_03513

18. 3-hydroxyacyl-CoA dehydrogenase (3-oxooctanoyl-CoA), EC 1.1.1.211, 1.1.1.35
   3-Oxooctanoyl-CoA + H+ + NADH ⇌ (S)-3-Hydroxyoctanoyl-CoA + NAD+  (cytosol)
   Genes: MPDKNC_00527 or MPDKNC_03514

19. 3-hydroxyacyl-CoA dehydratase (3-hydroxyoctanoyl-CoA), EC 4.2.1.17, 4.2.1.74
   (S)-3-Hydroxyoctanoyl-CoA ⇌ H2O + Trans-Oct-2-enoyl-CoA  (cytosol)
   Genes: MPDKNC_00524 or MPDKNC_01623 or MPDKNC_01657 or MPDKNC_03169

20. Acetyl-CoA C-acyltransferase (octanoyl-CoA) (r), EC 2.3.1.16, 2.3.1.9
   Acetyl-CoA + Octanoyl-CoA (n-C8:0CoA) ⇌ 3-Oxodecanoyl-CoA + CoA  (cytosol)
   Genes: MPDKNC_03513

21. 3-hydroxyacyl-CoA dehydrogenase (3-oxodecanoyl-CoA), EC 1.1.1.211, 1.1.1.35
   3-Oxodecanoyl-CoA + H+ + NADH ⇌ (S)-3-Hydroxydecanoyl-CoA + NAD+  (cytosol)
   Genes: MPDKNC_00527 or MPDKNC_03514

22. 3-hydroxyacyl-CoA dehydratase (3-hydroxydecanoyl-CoA), EC 4.2.1.17, 4.2.1.74
   (S)-3-Hydroxydecanoyl-CoA ⇌ Trans-Dec-2-enoyl-CoA + H2O  (cytosol)
   Genes: MPDKNC_00524 or MPDKNC_01623 or MPDKNC_01657 or MPDKNC_03169

23. Acetyl-CoA C-acyltransferase (decanoyl-CoA) (r), EC 2.3.1.9
   Acetyl-CoA + Decanoyl-CoA (n-C10:0CoA) ⇌ 3-Oxododecanoyl-CoA + CoA  (cytosol)
   Genes: MPDKNC_04383

24. 3-hydroxyacyl-CoA dehydrogenase (3-oxododecanoyl-CoA), EC 1.1.1.211, 1.1.1.35
   3-Oxododecanoyl-CoA + H+ + NADH ⇌ (S)-3-Hydroxydodecanoyl-CoA + NAD+  (cytosol)
   Genes: MPDKNC_00527 or MPDKNC_03514

25. 3-hydroxyacyl-CoA dehydratase (3-hydroxydodecanoyl-CoA), EC 4.2.1.17, 4.2.1.74
   (S)-3-Hydroxydodecanoyl-CoA ⇌ Trans-Dodec-2-enoyl-CoA + H2O  (cytosol)
   Genes: MPDKNC_00524 or MPDKNC_01623

26. Acetyl-CoA C-acyltransferase (tetradecanoyl-CoA) (r), EC 2.3.1.155, 2.3.1.16, 2.3.1.9
   Acetyl-CoA + Tetradecanoyl-CoA (n-C14:0CoA) ⇌ 3-Oxohexadecanoyl-CoA + CoA  (cytosol)
   Genes: MPDKNC_03513

27. 3-hydroxyacyl-CoA dehydrogenase (3-oxohexadecanoyl-CoA), EC 1.1.1.211, 1.1.1.35
   3-Oxohexadecanoyl-CoA + H+ + NADH ⇌ (S)-3-Hydroxyhexadecanoyl-CoA + NAD+  (cytosol)
   Genes: MPDKNC_00527 or MPDKNC_03514

28. Acetyl-CoA acyltransferase (hexadecanoyl-CoA), (r)
   3-Oxooctadecanoyl-CoA + CoA ⇌ Acetyl-CoA + Palmitoyl-CoA (n-C16:0CoA)  (cytosol)

29. Acetyl-CoA carboxylase, EC 6.4.1.2
   Acetyl-CoA + ATP + Bicarbonate → ADP + H+ + Malonyl CoA + Phosphate  (cytosol)
   Genes: MPDKNC_01927 or MPDKNC_02688 or (MPDKNC_02818 and MPDKNC_02854 and MPDKNC_02855 and MPDKNC_03217 and MPDKNC_03218)

30. Acetyl-CoA:oxalate CoA-transferase
   Acetyl-CoA + Oxalate ⇌ Acetate + Oxalyl-CoA  (cytosol)
   Genes: MPDKNC_03891

31. 3-hydroxyacyl-CoA dehydrogenase (3-oxooctadecanoyl-CoA), peroxisomal, EC 1.1.1.35
   3-Oxooctadecanoyl-CoA + H+ + NADH ⇌ (S)-3-Hydroxyoctadecanoyl-CoA + NAD+  (cytosol)
   Genes: MPDKNC_00527

32. 3-hydroxyacyl-CoA dehydrogenase (3-oxooctadecanoyl-CoA), EC 1.1.1.35
   (S)-3-Hydroxyoctadecanoyl-CoA + NAD+ → 3-Oxooctadecanoyl-CoA + H+ + NADH  (cytosol)
   Genes: MPDKNC_00524

Genes: MPDKNC_00528, MPDKNC_01772, MPDKNC_02794, MPDKNC_04194, MPDKNC_04383, MPDKNC_03513, MPDKNC_01927, MPDKNC_02688, MPDKNC_02818, MPDKNC_02854, MPDKNC_02855, MPDKNC_03217, MPDKNC_03218, MPDKNC_03167, MPDKNC_03891, MPDKNC_01623, MPDKNC_00524, MPDKNC_01657, MPDKNC_03169, MPDKNC_00527, MPDKNC_03514